One subsystem of SRR9220524.asm1 (Gibbons-Lab/2021_microbiome_course_data), a genome-scale metabolic model of an organism or community that the file does not name: 7 reactions and 7 genes.
The model file names no subsystems; reactions are grouped by the subsystem or pathway that their identifiers have in BiGG, VMH, KEGG or MetaCyc, so a group may be only a fragment of its pathway.

- 2-Oxoglutarate + CoA + NAD+ => CO2 + NADH + Succinyl-CoA in the cytosol. 2-Oxogluterate dehydrogenase (EC 1.2.1.52, 1.2.4.2, 1.8.1.4, 2.3.1.61), encoded by k141_64_49 or k141_64_50 or (k141_24_76 and k141_64_50) or (k141_64_49 and k141_64_50). Rhea 27786, 27787; KEGG R08549; MetaNetX MNXR95655.
- FADH2 + Fumarate => FAD + Succinate in the cytosol. FRD (EC 1.3.5.1), encoded by k141_59_17. Rhea 30343, 30344; KEGG R00408; MetaNetX MNXR99636.
- Fumarate + Menaquinol 8 => Menaquinone 8 + Succinate in the cytosol. Fumarate reductase, encoded by k141_59_17. Rhea 29215, 29216; MetaNetX MNXR99637.
- 2-Demethylmenaquinol 8 + Fumarate => 2-Demethylmenaquinone 8 + Succinate in the cytosol. Fumarate reductase (EC 1.3.99.1), encoded by k141_59_17. MetaNetX MNXR99639.
- L-Malate + NAD+ <=> H+ + NADH + Oxaloacetate in the cytosol. Malate dehydrogenase (EC 1.1.1.299, 1.1.1.37), encoded by k141_31_121. Rhea 21432, 21433; KEGG R00342; MetaNetX MNXR101439.
- 2-Oxoglutarate + H+ => CO2 + Succinic semialdehyde in the cytosol. 2 oxoglutarate decarboxylase (EC 4.1.1.71), encoded by k141_31_183 or k141_43_25. Rhea 10524, 10525; KEGG R00272; MetaNetX MNXR102243.
- FADH2 + Fumarate => FAD + Succinate in the cytosol. Succinate dehydrogenase (EC 1.3.5.1), encoded by k141_59_17. Rhea 30343, 30344; KEGG R00408; MetaNetX MNXR99636.

Subsystem: Citric Acid Cycle